Cell Envelope Biosynthesis in Escherichia coli str. K-12 substr. MG1655
Subsystem of iML1515_trimmed (MathCancer/PhysiCell), a genome-scale metabolic model of Escherichia coli str. K-12 substr. MG1655. It holds 126 reactions and 48 genes.
The model file names no subsystems; reactions are grouped by the subsystem or pathway that their identifiers have in BiGG, VMH, KEGG or MetaCyc, so a group may be only a fragment of its pathway.

1. Phosphoglucosamine mutase (PGAMT), EC 5.4.2.10
   D-Glucosamine 1-phosphate ⇌ D-Glucosamine 6-phosphate  (cytosol)
   Genes: glmM

2. Glutamate racemase (GLUR), EC 5.1.1.3
   D-Glutamate ⇌ L-Glutamate  (cytosol)
   Genes: murI

3. DTDP-4-amino-4,6-dideoxy-D-glucose transaminase (TDPAGTA), EC 2.6.1.59
   DTDP-4-dehydro-6-deoxy-D-glucose + L-Glutamate → 2-Oxoglutarate + DTDP-4-amino-4,6-dideoxy-D-galactose  (cytosol)
   Genes: wecE

4. DTDP-4-amino-4,6-dideoxy-D-glucose acetyltransferase (TDPADGAT), EC 2.3.1.210
   Acetyl-CoA + DTDP-4-amino-4,6-dideoxy-D-galactose → Coenzyme A + DTDP-4-acetamido-4,6-dideoxy-D-galactose + H+  (cytosol)
   Genes: rffC

5. DTDP-N-4-acetamido-4,6-dideoxy-D-galactose transferase (AADDGT), EC 2.4.1.325
   DTDP-4-acetamido-4,6-dideoxy-D-galactose + Undecaprenyl-diphospho-N-acetylglucosamine-N-acetylmannosaminuronate → DTDP + H+ + Undecaprenyl-diphospho N-acetylglucosamine-N-acetylmannosaminuronate-N-acetamido-4,6-dideoxy-D-galactose  (cytosol)
   Genes: wecF

6. Glucose-1-phosphate thymidylyltransferase (G1PTT), EC 2.7.7.24
   DTTP + D-Glucose 1-phosphate + H+ → DTDPglucose + Diphosphate  (cytosol)
   Genes: rfbA or rffH

7. DTDPglucose 4,6-dehydratase (TDPGDH), EC 4.2.1.46
   DTDPglucose → DTDP-4-dehydro-6-deoxy-D-glucose + H2O  (cytosol)
   Genes: rffG or rfbB

8. DTDP-4-dehydrorhamnose 3,5-epimerase (TDPDRE), EC 5.1.3.13
   DTDP-4-dehydro-6-deoxy-D-glucose → DTDP-4-dehydro-6-deoxy-L-mannose  (cytosol)
   Genes: rfbC

9. DTDP-4-dehydrorhamnose reductase (TDPDRR), EC 1.1.1.133
   DTDP-4-dehydro-6-deoxy-L-mannose + H+ + Nicotinamide adenine dinucleotide phosphate - reduced → DTDP-L-rhamnose + Nicotinamide adenine dinucleotide phosphate  (cytosol)
   Genes: rfbD

10. UTP-glucose-1-phosphate uridylyltransferase (irreversible) (GALUi), EC 2.7.7.9, 2.7.7.64
   D-Glucose 1-phosphate + H+ + UTP → Diphosphate + UDPglucose  (cytosol)
   Genes: galU

11. Glucosamine-1-phosphate N-acetyltransferase (G1PACT), EC 2.3.1.4, 2.3.1.157
   Acetyl-CoA + D-Glucosamine 1-phosphate → N-Acetyl-D-glucosamine 1-phosphate + Coenzyme A + H+  (cytosol)
   Genes: glmU

12. UDP-N-acetylglucosamine diphosphorylase (UAGDP), EC 2.7.7.23
   N-Acetyl-D-glucosamine 1-phosphate + H+ + UTP → Diphosphate + UDP-N-acetyl-D-glucosamine  (cytosol)
   Genes: glmU

13. UDP-N-acetylglucosamine 1-carboxyvinyltransferase (UAGCVT), EC 2.5.1.7
   Phosphoenolpyruvate + UDP-N-acetyl-D-glucosamine → Phosphate + UDP-N-acetyl-3-O-(1-carboxyvinyl)-D-glucosamine  (cytosol)
   Genes: murA

14. UDP-N-acetylenolpyruvoylglucosamine reductase (UAPGR), EC 1.3.1.98
   H+ + Nicotinamide adenine dinucleotide phosphate - reduced + UDP-N-acetyl-3-O-(1-carboxyvinyl)-D-glucosamine → Nicotinamide adenine dinucleotide phosphate + UDP-N-acetylmuramate  (cytosol)
   Genes: murB

15. UDP-N-acetylmuramoyl-L-alanine synthetase (UAMAS), EC 6.3.2.8
   L-Alanine + ATP + UDP-N-acetylmuramate → ADP + H+ + Phosphate + UDP-N-acetylmuramoyl-L-alanine  (cytosol)
   Genes: murC

16. UDP-N-acetylmuramoyl-L-alanyl-D-glutamate synthetase (UAMAGS), EC 6.3.2.9
   ATP + D-Glutamate + UDP-N-acetylmuramoyl-L-alanine → ADP + H+ + Phosphate + UDP-N-acetylmuramoyl-L-alanyl-D-glutamate  (cytosol)
   Genes: murD

17. UDP-N-acetylmuramoyl-L-alanyl-D-glutamyl-meso-2,6-diaminopimelate synthetase (UAAGDS), EC 6.3.2.13
   Meso-2,6-Diaminoheptanedioate + ATP + UDP-N-acetylmuramoyl-L-alanyl-D-glutamate → ADP + H+ + Phosphate + UDP-N-acetylmuramoyl-L-alanyl-D-gamma-glutamyl-meso-2,6-diaminopimelate  (cytosol)
   Genes: murE

18. UDP-N-acetylmuramoyl-L-alanyl-D-glutamyl-meso-2,6-diaminopimeloyl-D-alanyl-D-alanine synthetase (UGMDDS), EC 6.3.2.10
   D-Alanyl-D-alanine + ATP + UDP-N-acetylmuramoyl-L-alanyl-D-gamma-glutamyl-meso-2,6-diaminopimelate → ADP + H+ + Phosphate + UDP-N-acetylmuramoyl-L-alanyl-D-glutamyl-meso-2,6-diaminopimeloyl-D-alanyl-D-alanine  (cytosol)
   Genes: murF

19. Phospho-N-acetylmuramoyl-pentapeptide-transferase (meso-2,6-diaminopimelate) (PAPPT3), EC 2.7.8.13
   Undecaprenyl phosphate + UDP-N-acetylmuramoyl-L-alanyl-D-glutamyl-meso-2,6-diaminopimeloyl-D-alanyl-D-alanine → Undecaprenyl-diphospho-N-acetylmuramoyl-L-alanyl-D-glutamyl-meso-2,6-diaminopimeloyl-D-alanyl-D-alanine + UMP  (cytosol)
   Genes: mraY

20. UDP-N-acetylglucosamine-N-acetylmuramyl-(pentapeptide)pyrophosphoryl-undecaprenol N-acetylglucosamine transferase (UAGPT3), EC 2.4.1.227
   UDP-N-acetyl-D-glucosamine + Undecaprenyl-diphospho-N-acetylmuramoyl-L-alanyl-D-glutamyl-meso-2,6-diaminopimeloyl-D-alanyl-D-alanine → H+ + Undecaprenyl-diphospho-N-acetylmuramoyl-(N-acetylglucosamine)-L-ala-D-glu-meso-2,6-diaminopimeloyl-D-ala-D-ala + UDP  (cytosol)
   Genes: murG

21. UDP-N-acetylglucosamine 2-epimerase (UAG2E), EC 5.1.3.14
   UDP-N-acetyl-D-glucosamine ⇌ UDP-N-acetyl-D-mannosamine  (cytosol)
   Genes: wecB

22. UDP-N-acetyl-D-mannosamine oxidoreductase (UACMAMO), EC 1.1.1.336
   H2O + 2 Nicotinamide adenine dinucleotide + UDP-N-acetyl-D-mannosamine → 3 H+ + 2 Nicotinamide adenine dinucleotide - reduced + UDP-N-acetyl-D-mannosaminouronate  (cytosol)
   Genes: wecC

23. UDP-N-acetyl-D-mannosaminuronic acid transferase (ACMAMUT), EC 2.4.1.180
   UDP-N-acetyl-D-mannosaminouronate + Undecaprenyl diphospho N-acetyl-glucosamine → H+ + UDP + Undecaprenyl-diphospho-N-acetylglucosamine-N-acetylmannosaminuronate  (cytosol)
   Genes: rffM

24. UDP-N-acetylglucosamine:undecaprenylphosphate N-acetylglucosamine -1-phosphate transferase (ACGAMT)
   UDP-N-acetyl-D-glucosamine + Undecaprenyl phosphate → UMP + Undecaprenyl diphospho N-acetyl-glucosamine  (cytosol)
   Genes: wecA

25. Glutamine-fructose-6-phosphate transaminase (GF6PTA), EC 2.6.1.16
   D-Fructose 6-phosphate + L-Glutamine → D-Glucosamine 6-phosphate + L-Glutamate  (cytosol)
   Genes: glmS

26. Ethanolamine ammonia-lyase (ETHAAL), EC 4.3.1.7
   Ethanolamine → Acetaldehyde + Ammonium  (cytosol)
   Genes: eutB and eutC

27. Fatty-acid-CoA ligase (hexadecanoate transport via vectoral Co-A coupling) (FACOAL160t2pp)
   ATP [cytosol] + Coenzyme A [cytosol] + H+ [periplasm] + Hexadecanoate (n-C16:0) [periplasm] → AMP [cytosol] + H+ [cytosol] + Palmitoyl-CoA (n-C16:0CoA) [cytosol] + Diphosphate [cytosol]
   Genes: fadK or fadD

28. Fatty-acid-CoA thioesterase (hexadecanoate) (FACOAE160), EC 3.1.2.22, 3.1.2.2
   H2O + Palmitoyl-CoA (n-C16:0CoA) → Coenzyme A + H+ + Hexadecanoate (n-C16:0)  (cytosol)
   Genes: tesB

29. Acyl-[acyl-carrier-protein] synthetase  (n-C16:0) (AACPS3), EC 6.2.1.20
   Acyl carrier protein + ATP + Hexadecanoate (n-C16:0) → AMP + Palmitoyl-ACP (n-C16:0ACP) + Diphosphate  (cytosol)
   Genes: acpP and aas

30. 3-oxoacyl-[acyl-carrier-protein] synthase (n-C18:0) (3OAS180), EC 2.3.1.41
   H+ + Malonyl-[acyl-carrier protein] + Palmitoyl-ACP (n-C16:0ACP) → 3-Oxooctadecanoyl-[acyl-carrier protein] + Acyl carrier protein + CO2  (cytosol)
   Genes: fabF or fabB

31. 3-oxoacyl-[acyl-carrier-protein] reductase (n-C18:0) (3OAR180), EC 1.1.1.100
   3-Oxooctadecanoyl-[acyl-carrier protein] + H+ + Nicotinamide adenine dinucleotide phosphate - reduced ⇌ (R)-3-Hydroxyoctadecanoyl-[acyl-carrier protein] + Nicotinamide adenine dinucleotide phosphate  (cytosol)
   Genes: fabG

32. 3-hydroxyacyl-[acyl-carrier-protein] dehydratase (n-C18:0) (3HAD180), EC 4.2.1.61, 4.2.1.-, 2.3.1.-
   (R)-3-Hydroxyoctadecanoyl-[acyl-carrier protein] → H2O + Trans-octadec-2-enoyl-[acyl-carrier protein]  (cytosol)
   Genes: fabA or fabZ

33. Enoyl-[acyl-carrier-protein] reductase (NADH) (n-C18:0) (EAR180x), EC 1.3.1.9
   H+ + Nicotinamide adenine dinucleotide - reduced + Trans-octadec-2-enoyl-[acyl-carrier protein] → Nicotinamide adenine dinucleotide + Octadecanoyl-ACP (n-C18:0ACP)  (cytosol)
   Genes: fabI

34. Enoyl-[acyl-carrier-protein] reductase (NADPH) (n-C18:0) (EAR180y), EC 1.3.1.10
   H+ + Nicotinamide adenine dinucleotide phosphate - reduced + Trans-octadec-2-enoyl-[acyl-carrier protein] → Nicotinamide adenine dinucleotide phosphate + Octadecanoyl-ACP (n-C18:0ACP)  (cytosol)
   Genes: fabI

35. Acyl-[acyl-carrier-protein] synthetase (n-C14:0) (AACPS1), EC 6.2.1.20
   Acyl carrier protein + ATP + Tetradecanoate (n-C14:0) → AMP + Myristoyl-ACP (n-C14:0ACP) + Diphosphate  (cytosol)
   Genes: acpP and aas

36. 3-oxoacyl-[acyl-carrier-protein] synthase (n-C16:0) (3OAS160), EC 2.3.1.86
   H+ + Malonyl-[acyl-carrier protein] + Myristoyl-ACP (n-C14:0ACP) → 3-Oxohexadecanoyl-[acyl-carrier protein] + Acyl carrier protein + CO2  (cytosol)
   Genes: fabB or fabF

37. 3-oxoacyl-[acyl-carrier-protein] reductase (n-C16:0) (3OAR160), EC 2.3.1.86, 2.3.1.-, 2.3.1.85, 1.1.1.100
   3-Oxohexadecanoyl-[acyl-carrier protein] + H+ + Nicotinamide adenine dinucleotide phosphate - reduced ⇌ R-3-hydroxypalmitoyl-[acyl-carrier protein] + Nicotinamide adenine dinucleotide phosphate  (cytosol)
   Genes: fabG

38. 3-hydroxyacyl-[acyl-carrier-protein] dehydratase (n-C16:0) (3HAD160), EC 2.3.1.85, 2.3.1.86, 4.2.1.61, 4.2.1.59, 2.3.1.-
   R-3-hydroxypalmitoyl-[acyl-carrier protein] → H2O + Trans-Hexadec-2-enoyl-[acyl-carrier protein]  (cytosol)
   Genes: fabA or fabZ

39. Enoyl-[acyl-carrier-protein] reductase (NADPH) (n-C16:0) (EAR160y), EC 1.3.1.10
   H+ + Nicotinamide adenine dinucleotide phosphate - reduced + Trans-Hexadec-2-enoyl-[acyl-carrier protein] → Nicotinamide adenine dinucleotide phosphate + Palmitoyl-ACP (n-C16:0ACP)  (cytosol)
   Genes: fabI

40. Fatty-acyl-ACP hydrolase (FA160ACPHi), EC 3.1.2.14
   H2O + Palmitoyl-ACP (n-C16:0ACP) → Acyl carrier protein + H+ + Hexadecanoate (n-C16:0)  (cytosol)
   Genes: acpH

41. Acyl-[acyl-carrier-protein] synthetase  (n-C14:1) (AACPS2), EC 6.2.1.20
   Acyl carrier protein + ATP + Tetradecenoate (n-C14:1) → AMP + Diphosphate + Cis-tetradec-7-enoyl-[acyl-carrier protein] (n-C14:1)  (cytosol)
   Genes: acpP and aas

42. 3-oxoacyl-[acyl-carrier-protein] synthase (n-C16:1) (3OAS161), EC 2.3.1.41
   H+ + Malonyl-[acyl-carrier protein] + Cis-tetradec-7-enoyl-[acyl-carrier protein] (n-C14:1) → 3-oxo-cis-palm-9-eoyl-[acyl-carrier protein] + Acyl carrier protein + CO2  (cytosol)
   Genes: fabB

43. 3-oxoacyl-[acyl-carrier-protein] reductase (n-C16:1) (3OAR161), EC 1.1.1.100
   3-oxo-cis-palm-9-eoyl-[acyl-carrier protein] + H+ + Nicotinamide adenine dinucleotide phosphate - reduced → (R)-3-hydroxy-cis-palm-9-eoyl-[acyl-carrier protein] + Nicotinamide adenine dinucleotide phosphate  (cytosol)
   Genes: fabG

44. 3-hydroxyacyl-[acyl-carrier-protein] dehydratase (n-C16:1) (3HAD161), EC 4.2.1.61
   (R)-3-hydroxy-cis-palm-9-eoyl-[acyl-carrier protein] → H2O + Trans-3-cis-9-palmitoleoyl-[acyl-carrier protein]  (cytosol)
   Genes: fabA or fabZ

45. Enoyl-[acyl-carrier-protein] reductase (NADH) (n-C16:1) (EAR161x), EC 1.3.1.9
   H+ + Nicotinamide adenine dinucleotide - reduced + Trans-3-cis-9-palmitoleoyl-[acyl-carrier protein] → Cis-hexadec-9-enoyl-[acyl-carrier protein] (n-C16:1) + Nicotinamide adenine dinucleotide  (cytosol)
   Genes: fabI

46. 3-oxoacyl-[acyl-carrier-protein] synthase (n-C18:1) (3OAS181), EC 2.3.1.179
   H+ + Cis-hexadec-9-enoyl-[acyl-carrier protein] (n-C16:1) + Malonyl-[acyl-carrier protein] → 3-oxo-cis-vacc-11-enoyl-[acyl-carrier protein] + Acyl carrier protein + CO2  (cytosol)
   Genes: fabF

47. 3-oxoacyl-[acyl-carrier-protein] reductase (n-C18:1) (3OAR181), EC 1.1.1.100
   3-oxo-cis-vacc-11-enoyl-[acyl-carrier protein] + H+ + Nicotinamide adenine dinucleotide phosphate - reduced → (R)-3-hydroxy-cis-vacc-11-enoyl-[acyl-carrier protein] + Nicotinamide adenine dinucleotide phosphate  (cytosol)
   Genes: fabG

48. 3-hydroxyacyl-[acyl-carrier-protein] dehydratase (n-C18:1) (3HAD181), EC 4.2.1.61
   (R)-3-hydroxy-cis-vacc-11-enoyl-[acyl-carrier protein] → H2O + Trans-3-cis-11-vacceoyl-[acyl-carrier protein]  (cytosol)
   Genes: fabA or fabZ

49. Enoyl-[acyl-carrier-protein] reductase (NADH) (n-C18:1) (EAR181x), EC 1.3.1.9
   H+ + Nicotinamide adenine dinucleotide - reduced + Trans-3-cis-11-vacceoyl-[acyl-carrier protein] → Nicotinamide adenine dinucleotide + Cis-octadec-11-enoyl-[acyl-carrier protein] (n-C18:1)  (cytosol)
   Genes: fabI

50. Enoyl-[acyl-carrier-protein] reductase (NADPH) (n-C18:1) (EAR181y), EC 1.3.1.10
   H+ + Nicotinamide adenine dinucleotide phosphate - reduced + Trans-3-cis-11-vacceoyl-[acyl-carrier protein] → Nicotinamide adenine dinucleotide phosphate + Cis-octadec-11-enoyl-[acyl-carrier protein] (n-C18:1)  (cytosol)
   Genes: fabI

51. Acyl-[acyl-carrier-protein] synthetase  (n-C16:1) (AACPS4)
   Acyl carrier protein + ATP + Hexadecenoate (n-C16:1) → AMP + Cis-hexadec-9-enoyl-[acyl-carrier protein] (n-C16:1) + Diphosphate  (cytosol)
   Genes: aas and acpP

52. Fatty-acyl-ACP hydrolase (FA161ACPHi), EC 3.1.2.14
   H2O + Cis-hexadec-9-enoyl-[acyl-carrier protein] (n-C16:1) → Acyl carrier protein + H+ + Hexadecenoate (n-C16:1)  (cytosol)
   Genes: acpH

53. Acyl-[acyl-carrier-protein] synthetase  (n-C18:1) (AACPS5)
   Acyl carrier protein + ATP + Octadecenoate (n-C18:1) → AMP + Cis-octadec-11-enoyl-[acyl-carrier protein] (n-C18:1) + Diphosphate  (cytosol)
   Genes: acpP and aas

54. Acyl-[acyl-carrier-protein] synthetase  (n-C10:0) (AACPS8), EC 6.2.1.20
   Acyl carrier protein + ATP + Decanoate (n-C10:0) → AMP + Decanoyl-ACP (n-C10:0ACP) + Diphosphate  (cytosol)
   Genes: acpP and aas

55. 3-oxoacyl-[acyl-carrier-protein] synthase (n-C12:0) (3OAS120), EC 2.3.1.86
   Decanoyl-ACP (n-C10:0ACP) + H+ + Malonyl-[acyl-carrier protein] → 3-Oxododecanoyl-[acyl-carrier protein] + Acyl carrier protein + CO2  (cytosol)
   Genes: fabF or fabB

56. 3-oxoacyl-[acyl-carrier-protein] reductase (n-C12:0) (3OAR120), EC 2.3.1.86, 2.3.1.-, 2.3.1.85, 1.1.1.100
   3-Oxododecanoyl-[acyl-carrier protein] + H+ + Nicotinamide adenine dinucleotide phosphate - reduced ⇌ (R)-3-Hydroxydodecanoyl-[acyl-carrier protein] + Nicotinamide adenine dinucleotide phosphate  (cytosol)
   Genes: fabG

57. 3-hydroxyacyl-[acyl-carrier-protein] dehydratase (n-C12:0) (3HAD120), EC 2.3.1.85, 4.2.1.58, 4.2.1.60, 2.3.1.86, 4.2.1.61, 4.2.1.59, 2.3.1.-
   (R)-3-Hydroxydodecanoyl-[acyl-carrier protein] → H2O + Trans-Dodec-2-enoyl-[acyl-carrier protein]  (cytosol)
   Genes: fabZ or fabA

58. Enoyl-[acyl-carrier-protein] reductase (NADPH) (n-C12:0) (EAR120y), EC 2.3.1.86
   H+ + Nicotinamide adenine dinucleotide phosphate - reduced + Trans-Dodec-2-enoyl-[acyl-carrier protein] → Dodecanoyl-ACP (n-C12:0ACP) + Nicotinamide adenine dinucleotide phosphate  (cytosol)
   Genes: fabI

59. 3-oxoacyl-[acyl-carrier-protein] synthase (n-C14:0) (3OAS140), EC 2.3.1.86
   Dodecanoyl-ACP (n-C12:0ACP) + H+ + Malonyl-[acyl-carrier protein] → 3-Oxotetradecanoyl-[acyl-carrier protein] + Acyl carrier protein + CO2  (cytosol)
   Genes: fabB or fabF

60. 3-oxoacyl-[acyl-carrier-protein] reductase (n-C14:0) (3OAR140), EC 2.3.1.86, 2.3.1.-, 2.3.1.85, 1.1.1.100
   3-Oxotetradecanoyl-[acyl-carrier protein] + H+ + Nicotinamide adenine dinucleotide phosphate - reduced ⇌ (R)-3-Hydroxytetradecanoyl-[acyl-carrier protein] + Nicotinamide adenine dinucleotide phosphate  (cytosol)
   Genes: fabG

61. 3-hydroxyacyl-[acyl-carrier-protein] dehydratase (n-C14:0) (3HAD140), EC 2.3.1.85, 2.3.1.86, 4.2.1.61, 4.2.1.59, 2.3.1.-
   (R)-3-Hydroxytetradecanoyl-[acyl-carrier protein] → H2O + Trans-Tetradec-2-enoyl-[acyl-carrier protein]  (cytosol)
   Genes: fabA or fabZ

62. Enoyl-[acyl-carrier-protein] reductase (NADH) (n-C14:0) (EAR140x), EC 2.3.1.-
   H+ + Nicotinamide adenine dinucleotide - reduced + Trans-Tetradec-2-enoyl-[acyl-carrier protein] → Myristoyl-ACP (n-C14:0ACP) + Nicotinamide adenine dinucleotide  (cytosol)
   Genes: fabI

63. Fatty-acyl-ACP hydrolase (FA140ACPHi), EC 3.1.2.14
   H2O + Myristoyl-ACP (n-C14:0ACP) → Acyl carrier protein + H+ + Tetradecanoate (n-C14:0)  (cytosol)
   Genes: acpH

64. Acyl-[acyl-carrier-protein] synthetase  (n-C8:0) (AACPS9), EC 6.2.1.
   Acyl carrier protein + ATP + Octanoate (n-C8:0) → AMP + Octanoyl-ACP (n-C8:0ACP) + Diphosphate  (cytosol)
   Genes: acpP and aas

65. 3-oxoacyl-[acyl-carrier-protein] synthase (n-C10:0) (3OAS100), EC 2.3.1.86
   H+ + Malonyl-[acyl-carrier protein] + Octanoyl-ACP (n-C8:0ACP) → 3-Oxodecanoyl-[acyl-carrier protein] + Acyl carrier protein + CO2  (cytosol)
   Genes: fabB or fabF

66. 3-oxoacyl-[acyl-carrier-protein] reductase (n-C10:0) (3OAR100), EC 2.3.1.86, 2.3.1.-, 2.3.1.85, 1.1.1.100
   3-Oxodecanoyl-[acyl-carrier protein] + H+ + Nicotinamide adenine dinucleotide phosphate - reduced ⇌ (R)-3-Hydroxydecanoyl-[acyl-carrier protein] + Nicotinamide adenine dinucleotide phosphate  (cytosol)
   Genes: fabG

67. 3-hydroxyacyl-[acyl-carrier-protein] dehydratase (n-C10:0) (3HAD100), EC 2.3.1.85, 4.2.1.58, 4.2.1.60, 2.3.1.86, 4.2.1.61, 4.2.1.59, 2.3.1.-
   (R)-3-Hydroxydecanoyl-[acyl-carrier protein] → H2O + Trans-Dec-2-enoyl-[acyl-carrier protein]  (cytosol)
   Genes: fabA or fabZ

68. Trans-2-decenoyl-ACP isomerase (T2DECAI)
   Trans-Dec-2-enoyl-[acyl-carrier protein] ⇌ Cis-dec-3-enoyl-[acyl-carrier protein] (n-C10:1)  (cytosol)
   Genes: fabA

69. 3-oxoacyl-[acyl-carrier-protein] synthase (n-C12:1) (3OAS121), EC 2.3.1.41
   Cis-dec-3-enoyl-[acyl-carrier protein] (n-C10:1) + H+ + Malonyl-[acyl-carrier protein] → 3-oxo-cis-dodec-5-enoyl-[acyl-carrier protein] + Acyl carrier protein + CO2  (cytosol)
   Genes: fabB

70. 3-oxoacyl-[acyl-carrier-protein] reductase (n-C12:1) (3OAR121), EC 1.1.1.100
   3-oxo-cis-dodec-5-enoyl-[acyl-carrier protein] + H+ + Nicotinamide adenine dinucleotide phosphate - reduced → (R)-3-hydroxy-cis-dodec-5-enoyl-[acyl-carrier protein] + Nicotinamide adenine dinucleotide phosphate  (cytosol)
   Genes: fabG

71. 3-hydroxyacyl-[acyl-carrier-protein] dehydratase (n-C12:1) (3HAD121), EC 4.2.1.61
   (R)-3-hydroxy-cis-dodec-5-enoyl-[acyl-carrier protein] → H2O + Trans-3-cis-5-dodecenoyl-[acyl-carrier protein]  (cytosol)
   Genes: fabA or fabZ

72. Enoyl-[acyl-carrier-protein] reductase (NADPH) (n-C12:1) (EAR121y), EC 1.3.1.10
   H+ + Nicotinamide adenine dinucleotide phosphate - reduced + Trans-3-cis-5-dodecenoyl-[acyl-carrier protein] → Cis-dodec-5-enoyl-[acyl-carrier protein] (n-C12:1) + Nicotinamide adenine dinucleotide phosphate  (cytosol)
   Genes: fabI

73. 3-oxoacyl-[acyl-carrier-protein] synthase (n-C14:1) (3OAS141), EC 2.3.1.41
   Cis-dodec-5-enoyl-[acyl-carrier protein] (n-C12:1) + H+ + Malonyl-[acyl-carrier protein] → 3-oxo-cis-myristol-7-eoyl-[acyl-carrier protein] + Acyl carrier protein + CO2  (cytosol)
   Genes: fabB

74. 3-oxoacyl-[acyl-carrier-protein] reductase (n-C14:1) (3OAR141), EC 1.1.1.100
   3-oxo-cis-myristol-7-eoyl-[acyl-carrier protein] + H+ + Nicotinamide adenine dinucleotide phosphate - reduced → (R)-3-hydroxy-cis-myristol-7-eoyl-[acyl-carrier protein] + Nicotinamide adenine dinucleotide phosphate  (cytosol)
   Genes: fabG

75. 3-hydroxyacyl-[acyl-carrier-protein] dehydratase (n-C14:1) (3HAD141), EC 4.2.1.61
   (R)-3-hydroxy-cis-myristol-7-eoyl-[acyl-carrier protein] → H2O + Trans-3-cis-7-myristoleoyl-[acyl-carrier protein]  (cytosol)
   Genes: fabA or fabZ

76. Enoyl-[acyl-carrier-protein] reductase (NADPH) (n-C14:1) (EAR141y), EC 1.3.1.10
   H+ + Nicotinamide adenine dinucleotide phosphate - reduced + Trans-3-cis-7-myristoleoyl-[acyl-carrier protein] → Nicotinamide adenine dinucleotide phosphate + Cis-tetradec-7-enoyl-[acyl-carrier protein] (n-C14:1)  (cytosol)
   Genes: fabI

77. Fatty-acyl-ACP hydrolase (FA141ACPHi), EC 3.1.2.14
   H2O + Cis-tetradec-7-enoyl-[acyl-carrier protein] (n-C14:1) → Acyl carrier protein + H+ + Tetradecenoate (n-C14:1)  (cytosol)
   Genes: acpH

78. Acyl-[acyl-carrier-protein] synthetase  (n-C18:0) (AACPS6), EC 6.2.1.20
   Acyl carrier protein + ATP + Octadecanoate (n-C18:0) → AMP + Octadecanoyl-ACP (n-C18:0ACP) + Diphosphate  (cytosol)
   Genes: acpP and aas

79. Acyl-[acyl-carrier-protein] synthetase  (n-C12:0) (AACPS7), EC 6.2.1.
   Acyl carrier protein + ATP + Dodecanoate (n-C12:0) → AMP + Dodecanoyl-ACP (n-C12:0ACP) + Diphosphate  (cytosol)
   Genes: acpP and aas

80. Fatty-acyl-ACP hydrolase (FA120ACPHi), EC 3.1.2.21
   Dodecanoyl-ACP (n-C12:0ACP) + H2O → Acyl carrier protein + Dodecanoate (n-C12:0) + H+  (cytosol)
   Genes: acpH

81. Enoyl-[acyl-carrier-protein] reductase (NADH) (n-C14:1) (EAR141x), EC 1.3.1.9
   H+ + Nicotinamide adenine dinucleotide - reduced + Trans-3-cis-7-myristoleoyl-[acyl-carrier protein] → Nicotinamide adenine dinucleotide + Cis-tetradec-7-enoyl-[acyl-carrier protein] (n-C14:1)  (cytosol)
   Genes: fabI

82. Enoyl-[acyl-carrier-protein] reductase (NADH) (n-C12:1) (EAR121x), EC 1.3.1.9
   H+ + Nicotinamide adenine dinucleotide - reduced + Trans-3-cis-5-dodecenoyl-[acyl-carrier protein] → Cis-dodec-5-enoyl-[acyl-carrier protein] (n-C12:1) + Nicotinamide adenine dinucleotide  (cytosol)
   Genes: fabI

83. Enoyl-[acyl-carrier-protein] reductase (NADPH) (n-C10:0) (EAR100y), EC 2.3.1.86
   H+ + Nicotinamide adenine dinucleotide phosphate - reduced + Trans-Dec-2-enoyl-[acyl-carrier protein] → Decanoyl-ACP (n-C10:0ACP) + Nicotinamide adenine dinucleotide phosphate  (cytosol)
   Genes: fabI

84. Fatty-acyl-ACP hydrolase (FA100ACPHi), EC 3.1.2.21
   Decanoyl-ACP (n-C10:0ACP) + H2O → Acyl carrier protein + Decanoate (n-C10:0) + H+  (cytosol)
   Genes: acpH

85. Enoyl-[acyl-carrier-protein] reductase (NADH) (n-C10:0) (EAR100x), EC 2.3.1.-
   H+ + Nicotinamide adenine dinucleotide - reduced + Trans-Dec-2-enoyl-[acyl-carrier protein] → Decanoyl-ACP (n-C10:0ACP) + Nicotinamide adenine dinucleotide  (cytosol)
   Genes: fabI

86. Fatty-acyl-ACP hydrolase (FA80ACPHi), EC 3.1.2.21
   H2O + Octanoyl-ACP (n-C8:0ACP) → Acyl carrier protein + H+ + Octanoate (n-C8:0)  (cytosol)
   Genes: acpH

87. Enoyl-[acyl-carrier-protein] reductase (NADPH) (n-C14:0) (EAR140y), EC 2.3.1.86
   H+ + Nicotinamide adenine dinucleotide phosphate - reduced + Trans-Tetradec-2-enoyl-[acyl-carrier protein] → Myristoyl-ACP (n-C14:0ACP) + Nicotinamide adenine dinucleotide phosphate  (cytosol)
   Genes: fabI

88. Enoyl-[acyl-carrier-protein] reductase (NADH) (n-C12:0) (EAR120x), EC 2.3.1.-
   H+ + Nicotinamide adenine dinucleotide - reduced + Trans-Dodec-2-enoyl-[acyl-carrier protein] → Dodecanoyl-ACP (n-C12:0ACP) + Nicotinamide adenine dinucleotide  (cytosol)
   Genes: fabI

89. Enoyl-[acyl-carrier-protein] reductase (NADPH) (n-C16:1) (EAR161y), EC 1.3.1.10
   H+ + Nicotinamide adenine dinucleotide phosphate - reduced + Trans-3-cis-9-palmitoleoyl-[acyl-carrier protein] → Cis-hexadec-9-enoyl-[acyl-carrier protein] (n-C16:1) + Nicotinamide adenine dinucleotide phosphate  (cytosol)
   Genes: fabI

90. Enoyl-[acyl-carrier-protein] reductase (NADH) (n-C16:0) (EAR160x), EC 1.3.1.9
   H+ + Nicotinamide adenine dinucleotide - reduced + Trans-Hexadec-2-enoyl-[acyl-carrier protein] → Nicotinamide adenine dinucleotide + Palmitoyl-ACP (n-C16:0ACP)  (cytosol)
   Genes: fabI

91. Fatty-acid-CoA ligase (octadecanoate transport via vectoral Co-A coupling) (FACOAL180t2pp)
   ATP [cytosol] + Coenzyme A [cytosol] + H+ [periplasm] + Octadecanoate (n-C18:0) [periplasm] → AMP [cytosol] + H+ [cytosol] + Diphosphate [cytosol] + Stearoyl-CoA (n-C18:0CoA) [cytosol]
   Genes: fadK or fadD

92. Fatty-acid-CoA thioesterase (octadecanoate) (FACOAE180), EC 3.1.2.2
   H2O + Stearoyl-CoA (n-C18:0CoA) → Coenzyme A + H+ + Octadecanoate (n-C18:0)  (cytosol)
   Genes: tesB

93. Undecaprenyl-diphosphatase (UDCPDP)
   H2O + Undecaprenyl diphosphate → H+ + Phosphate + Undecaprenyl phosphate  (cytosol)
   Genes: ybjG or pgpB or bacA

94. Undecaprenyl-diphosphatase (periplasm) (UDCPDPpp)
   H2O + Undecaprenyl diphosphate → H+ + Phosphate + Undecaprenyl phosphate  (periplasm)
   Genes: pgpB or bacA or ybjG

95. Fatty-acid-CoA ligase (hexanoate transport via vectoral Co-A coupling) (FACOAL60t2pp)
   ATP [cytosol] + Coenzyme A [cytosol] + H+ [periplasm] + Hexanoate (n-C6:0) [periplasm] → AMP [cytosol] + H+ [cytosol] + Hexanoyl-CoA (n-C6:0CoA) [cytosol] + Diphosphate [cytosol]
   Genes: fadD or fadK

96. Fatty-acid-CoA thioesterase (hexanoate) (FACOAE60)
   H2O + Hexanoyl-CoA (n-C6:0CoA) → Coenzyme A + H+ + Hexanoate (n-C6:0)  (cytosol)
   Genes: tesB

97. Fatty-acid-CoA ligase (dodecanoate transport via vectoral Co-A coupling) (FACOAL120t2pp)
   ATP [cytosol] + Coenzyme A [cytosol] + Dodecanoate (n-C12:0) [periplasm] + H+ [periplasm] → AMP [cytosol] + Dodecanoyl-CoA (n-C12:0CoA) [cytosol] + H+ [cytosol] + Diphosphate [cytosol]
   Genes: fadK or fadD

98. Fatty-acid-CoA thioesterase (dodecanoate) (FACOAE120), EC 3.1.2.2
   Dodecanoyl-CoA (n-C12:0CoA) + H2O → Coenzyme A + Dodecanoate (n-C12:0) + H+  (cytosol)
   Genes: tesB

99. Fatty-acid-CoA ligase (tetradecanoate transport via vectoral Co-A coupling) (FACOAL140t2pp)
   ATP [cytosol] + Coenzyme A [cytosol] + H+ [periplasm] + Tetradecanoate (n-C14:0) [periplasm] → AMP [cytosol] + H+ [cytosol] + Diphosphate [cytosol] + Tetradecanoyl-CoA (n-C14:0CoA) [cytosol]
   Genes: fadK or fadD

100. Fatty-acid-CoA thioesterase (tetradecanoate) (FACOAE140), EC 3.1.2.2
   H2O + Tetradecanoyl-CoA (n-C14:0CoA) → Coenzyme A + H+ + Tetradecanoate (n-C14:0)  (cytosol)
   Genes: tesB

101. D-alanine-D-alanine ligase (reversible) (ALAALAr), EC 6.3.2.4
   2 D-Alanine + ATP ⇌ ADP + D-Alanyl-D-alanine + H+ + Phosphate  (cytosol)
   Genes: ddlA or ddlB

102. Fatty-acid-CoA ligase (octadecenoate transport via vectoral Co-A coupling) (FACOAL181t2pp)
   ATP [cytosol] + Coenzyme A [cytosol] + H+ [periplasm] + Octadecenoate (n-C18:1) [periplasm] → AMP [cytosol] + H+ [cytosol] + Octadecenoyl-CoA (n-C18:1CoA) [cytosol] + Diphosphate [cytosol]
   Genes: fadD or fadK

103. Fatty-acid-CoA thioesterase (octadecenoate) (FACOAE181)
   H2O + Octadecenoyl-CoA (n-C18:1CoA) → Coenzyme A + H+ + Octadecenoate (n-C18:1)  (cytosol)
   Genes: tesB

104. Fatty-acid-CoA thioesterase (decanoate) (FACOAE100), EC 3.1.2.2
   Decanoyl-CoA (n-C10:0CoA) + H2O → Coenzyme A + Decanoate (n-C10:0) + H+  (cytosol)
   Genes: tesB

105. Fatty-acid-CoA thioesterase (octanoate) (FACOAE80)
   H2O + Octanoyl-CoA (n-C8:0CoA) → Coenzyme A + H+ + Octanoate (n-C8:0)  (cytosol)
   Genes: tesB

106. Fatty-acid-CoA ligase (tetradecenoate transport via vectoral Co-A coupling) (FACOAL141t2pp)
   ATP [cytosol] + Coenzyme A [cytosol] + H+ [periplasm] + Tetradecenoate (n-C14:1) [periplasm] → AMP [cytosol] + H+ [cytosol] + Diphosphate [cytosol] + Tetradecenoyl-CoA (n-C14:1CoA) [cytosol]
   Genes: fadK or fadD

107. Fatty-acid-CoA thioesterase (tetradecenoate) (FACOAE141)
   H2O + Tetradecenoyl-CoA (n-C14:1CoA) → Coenzyme A + H+ + Tetradecenoate (n-C14:1)  (cytosol)
   Genes: tesB

108. Fatty-acid-CoA ligase (hexadecenoate transport via vectoral Co-A coupling) (FACOAL161t2pp)
   ATP [cytosol] + Coenzyme A [cytosol] + H+ [periplasm] + Hexadecenoate (n-C16:1) [periplasm] → AMP [cytosol] + H+ [cytosol] + Hexadecenoyl-CoA (n-C16:1CoA) [cytosol] + Diphosphate [cytosol]
   Genes: fadD or fadK

109. Fatty-acid-CoA thioesterase (hexadecenoate) (FACOAE161)
   H2O + Hexadecenoyl-CoA (n-C16:1CoA) → Coenzyme A + H+ + Hexadecenoate (n-C16:1)  (cytosol)
   Genes: tesB

110. 3-oxoacyl-[acyl-carrier-protein] reductase (n-C4:0) (3OAR40), EC 1.1.1.100
   Acetoacetyl-ACP + H+ + Nicotinamide adenine dinucleotide phosphate - reduced ⇌ (3R)-3-Hydroxyacyl-[acyl-carrier protein] + Nicotinamide adenine dinucleotide phosphate  (cytosol)
   Genes: fabG

111. 3-hydroxyacyl-[acyl-carrier-protein] dehydratase (n-C4:0) (3HAD40), EC 4.2.1.58
   (3R)-3-Hydroxyacyl-[acyl-carrier protein] → But-2-enoyl-[acyl-carrier protein] + H2O  (cytosol)
   Genes: fabA or fabZ

112. Enoyl-[acyl-carrier-protein] reductase (NADPH) (n-C4:0) (EAR40y), EC 2.3.1.86
   But-2-enoyl-[acyl-carrier protein] + H+ + Nicotinamide adenine dinucleotide phosphate - reduced → Butyryl-ACP (n-C4:0ACP) + Nicotinamide adenine dinucleotide phosphate  (cytosol)
   Genes: fabI

113. 3-oxoacyl-[acyl-carrier-protein] synthase (n-C6:0) (3OAS60), EC 2.3.1.86
   Butyryl-ACP (n-C4:0ACP) + H+ + Malonyl-[acyl-carrier protein] → 3-Oxohexanoyl-[acyl-carrier protein] + Acyl carrier protein + CO2  (cytosol)
   Genes: fabF or fabB

114. 3-oxoacyl-[acyl-carrier-protein] reductase (n-C6:0) (3OAR60), EC 2.3.1.86, 2.3.1.-, 2.3.1.85, 1.1.1.100
   3-Oxohexanoyl-[acyl-carrier protein] + H+ + Nicotinamide adenine dinucleotide phosphate - reduced ⇌ (R)-3-Hydroxyhexanoyl-[acyl-carrier protein] + Nicotinamide adenine dinucleotide phosphate  (cytosol)
   Genes: fabG

115. 3-hydroxyacyl-[acyl-carrier-protein] dehydratase (n-C6:0) (3HAD60), EC 2.3.1.85, 4.2.1.58, 2.3.1.86, 4.2.1.59, 2.3.1.-
   (R)-3-Hydroxyhexanoyl-[acyl-carrier protein] → H2O + Trans-Hex-2-enoyl-[acyl-carrier protein]  (cytosol)
   Genes: fabA or fabZ

116. Enoyl-[acyl-carrier-protein] reductase (NADPH) (n-C6:0) (EAR60y), EC 2.3.1.86
   H+ + Nicotinamide adenine dinucleotide phosphate - reduced + Trans-Hex-2-enoyl-[acyl-carrier protein] → Hexanoyl-ACP (n-C6:0ACP) + Nicotinamide adenine dinucleotide phosphate  (cytosol)
   Genes: fabI

117. 3-oxoacyl-[acyl-carrier-protein] synthase (n-C8:0) (3OAS80), EC 2.3.1.86
   H+ + Hexanoyl-ACP (n-C6:0ACP) + Malonyl-[acyl-carrier protein] → 3-Oxooctanoyl-[acyl-carrier protein] + Acyl carrier protein + CO2  (cytosol)
   Genes: fabB or fabF

118. 3-oxoacyl-[acyl-carrier-protein] reductase (n-C8:0) (3OAR80), EC 2.3.1.86, 2.3.1.-, 2.3.1.85, 1.1.1.100
   3-Oxooctanoyl-[acyl-carrier protein] + H+ + Nicotinamide adenine dinucleotide phosphate - reduced ⇌ (R)-3-Hydroxyoctanoyl-[acyl-carrier protein] + Nicotinamide adenine dinucleotide phosphate  (cytosol)
   Genes: fabG

119. 3-hydroxyacyl-[acyl-carrier-protein] dehydratase (n-C8:0) (3HAD80), EC 2.3.1.85, 4.2.1.58, 2.3.1.86, 4.2.1.61, 4.2.1.59, 2.3.1.-
   (R)-3-Hydroxyoctanoyl-[acyl-carrier protein] → H2O + Trans-Oct-2-enoyl-[acyl-carrier protein]  (cytosol)
   Genes: fabA or fabZ

120. Enoyl-[acyl-carrier-protein] reductase (NADPH) (n-C8:0) (EAR80y), EC 2.3.1.86
   H+ + Nicotinamide adenine dinucleotide phosphate - reduced + Trans-Oct-2-enoyl-[acyl-carrier protein] → Nicotinamide adenine dinucleotide phosphate + Octanoyl-ACP (n-C8:0ACP)  (cytosol)
   Genes: fabI

121. Enoyl-[acyl-carrier-protein] reductase (NADH) (n-C8:0) (EAR80x), EC 2.3.1.-
   H+ + Nicotinamide adenine dinucleotide - reduced + Trans-Oct-2-enoyl-[acyl-carrier protein] → Nicotinamide adenine dinucleotide + Octanoyl-ACP (n-C8:0ACP)  (cytosol)
   Genes: fabI

122. Enoyl-[acyl-carrier-protein] reductase (NADH) (n-C6:0) (EAR60x), EC 2.3.1.-
   H+ + Nicotinamide adenine dinucleotide - reduced + Trans-Hex-2-enoyl-[acyl-carrier protein] → Hexanoyl-ACP (n-C6:0ACP) + Nicotinamide adenine dinucleotide  (cytosol)
   Genes: fabI

123. Enoyl-[acyl-carrier-protein] reductase (NADH) (n-C4:0) (EAR40x), EC 2.3.1.-
   But-2-enoyl-[acyl-carrier protein] + H+ + Nicotinamide adenine dinucleotide - reduced → Butyryl-ACP (n-C4:0ACP) + Nicotinamide adenine dinucleotide  (cytosol)
   Genes: fabI

124. Mannose-1-phosphate guanylyltransferase (GDP) (MAN1PT2), EC 2.7.7.22
   GDP + H+ + D-Mannose 1-phosphate → GDP-D-mannose + Phosphate  (cytosol)
   Genes: cpsB

125. GDP-mannose mannosyl hydrolase (GDPMNH)
   GDP-D-mannose + H2O → GDP + H+ + D-Mannose  (cytosol)
   Genes: gmm

126. GDP-mannose phyrophosphatase (GDPMNP), EC 3.6.1.-, 3.6.1.21
   GDP-D-mannose + H2O → GMP + 2 H+ + D-Mannose 1-phosphate  (cytosol)
   Genes: nudK

Genes: glmM, glmU, murA, murI, wecB, acpP, aas, rfbA, rffH, rffG, rfbB, rfbC, rfbD, murB, mraY, murG, rffC, galU, murE, murC, murD, murF, glmS, eutB, eutC, cpsB, wecE, wecC, rffM, wecA, wecF, fadK, fadD, ybjG, pgpB, bacA, tesB, gmm, ddlA, ddlB, fabA, fabB, fabI, fabG, fabZ, fabF, acpH, nudK